Cardiolipin Biosynthesis CL(i-15:0/a-17:0/i-21:0/23:0) (SMP0422573)

Organism: Mus musculus
Category: Metabolite Pathway / Metabolic

Summary:
Cardiolipin (CL) is an important component of the inner mitochondrial membrane where it constitutes about 20% of the total lipid composition. It is essential for the optimal function of numerous enzymes that are involved in mitochondrial energy metabolism (Wikipedia). Cardiolipin biosynthesis occurs mainly in the mitochondria, but there also exists an alternative synthesis route for CDP-diacylglycerol that takes place in the endoplasmic reticulum. This second route may supplement this pathway. All membrane-localized enzymes are coloured dark green in the image. First, dihydroxyacetone phosphate (or glycerone phosphate) from glycolysis is used by the cytosolic enzyme glycerol-3-phosphate dehydrogenase [NAD(+)] to synthesize sn-glycerol 3-phosphate. Second, the mitochondrial outer membrane enzyme glycerol-3-phosphate acyltransferase esterifies an acyl-group to the sn-1 position of sn-glycerol 3-phosphate to form 1-acyl-sn-glycerol 3-phosphate (lysophosphatidic acid or LPA). Third, the enzyme 1-acyl-sn-glycerol-3-phosphate acyltransferase converts LPA into phosphatidic acid (PA or 1,2-diacyl-sn-glycerol 3-phosphate) by esterifying an acyl-group to the sn-2 position of the glycerol backbone. PA is then transferred to the inner mitochondrial membrane to continue cardiolipin synthesis. Fourth, magnesium-dependent phosphatidate cytidylyltransferase catalyzes the conversion of PA into CDP-diacylglycerol. Fifth, CDP-diacylglycerol--glycerol-3-phosphate 3-phosphatidyltransferase synthesizes phosphatidylglycerophosphate (PGP). Sixth, phosphatidylglycerophosphatase and protein-tyrosine phosphatase dephosphorylates PGP to form phosphatidylglycerol (PG). Last, cardiolipin synthase catalyzes the synthesis of cardiolipin by transferring a phosphatidyl group from a second CDP-diacylglycerol to PG. It requires a divalent metal cation cofactor.

References:
PMID 3027100, PMID 3755721, PMID 3015943, PMID 1721057, PMID 16682971, PMID 16141072